Lysine biosynthesis in Enterococcus faecalis V583
Subsystem of 226185.9 (emmamglass/PATHGENN), a genome-scale metabolic model of Enterococcus faecalis V583. It holds 11 reactions and 21 genes.
The model file names no subsystems; reactions are grouped by the subsystem or pathway that their identifiers have in BiGG, VMH, KEGG or MetaCyc, so a group may be only a fragment of its pathway.
The model names genes by KEGG entries, such as scd:Spica_0930. These are probably homologs, not this organism's own genes.

- L-2-Aminoadipate + 2-Oxoglutarate ⇌ 2-Oxoadipate + L-Glutamate in the cytosol. 2-Aminoadipic Aminotransferase (EC 2.6.1.39), encoded by scd:Spica_0930 or dgi:Desgi_0526 or mas:Mahau_2250 or eac:EAL2_c09840.
- N-acetyl-LL-2,6-diaminopimelate + 2-Oxoglutarate ⇌ L-Glutamate + L-2-Acetamido-6-oxopimelate in the cytosol. Acetyl-L,L-diaminopimelate aminotransferase (EC 2.6.1.-), encoded by efa:EF1706.
- tetrahydrodipicolinate + H2O + Acetyl-CoA ⇌ L-2-Acetamido-6-oxopimelate + CoA in the cytosol. Acetyl-CoA:L-2,3,4,5-tetrahydrodipicolinate N2-acetyltransferase (EC 2.3.1.89), encoded by efa:EF1133.
- N-Succinyl-L-2,6-diaminopimelate + H2O ⇌ LL-2,6-Diaminopimelate + Succinate in the cytosol. N-Succinyl-LL-2,6-diaminoheptanedioate amidohydrolase (EC 3.5.1.18), encoded by efs:EFS1_2602 or lacy:A4V08_35160 or sim:M1627_0596 or stc:str1127 or edu:LIU_11200.
- N-acetyl-LL-2,6-diaminopimelate + H2O ⇌ LL-2,6-Diaminopimelate + Acetate in the cytosol. N6-Acetyl-LL-2,6-diaminoheptanedioate amidohydrolase (EC 3.5.1.47), encoded by efa:EF1134.
- LL-2,6-Diaminopimelate ⇌ meso-2,6-Diaminopimelate in the cytosol. DAPE (EC 5.1.1.7), encoded by efa:EF0464.
- meso-2,6-Diaminopimelate + ATP + UDP-N-acetylmuramoyl-L-alanyl-D-glutamate → UDP-N-acetylmuramoyl-L-alanyl-D-gamma-glutamyl-meso-2-6-diaminopimelate + ADP + Phosphate + H+ in the cytosol. Udp-N-Acetylmuramoyl-L-Alanyl-D-Glutamate:(L)-Meso-2,6-Diaminoheptanedioate Gamma-Ligase (Adp-Forming) (EC 6.3.2.13), encoded by smur:BWP33_05770.
- UDP-N-acetylmuramoyl-L-alanyl-D-gamma-glutamyl-meso-2-6-diaminopimelate + ATP + Ala-Ala ⇌ ADP + Phosphate + H+ + UDP-N-acetylmuramoyl-L-alanyl-D-glutamyl-6-carboxy-L-lysyl-D-alanyl- D-alanine in the cytosol. UDP-N-acetylmuramoyl-L-alanyl-D-glutamyl-meso-2,6-diaminopimeloyl-D-alanyl-D-alanine synthetase (EC 6.3.2.10, 6.3.2.15), encoded by hmo:HM1_1592 or efa:EF0845 or net:Neut_0908 or halk:CUU95_12670.
- H+ + meso-2,6-Diaminopimelate → L-Lysine + CO2 in the cytosol. DAP-decarboxylase (EC 4.1.1.20), encoded by efa:EF1504 or odi:ODI_R2449.
- NAD + tetrahydrodipicolinate ⇌ Dihydrodipicolinate + NADH + H+ in the cytosol. (S)-2,3,4,5-tetrahydropyridine-2,6-dicarboxylate:NAD(P)+ oxidoreductase (EC 1.3.1.26), encoded by efa:EF1557.
- NADP + tetrahydrodipicolinate ⇌ NADPH + H+ + Dihydrodipicolinate in the cytosol. (S)-2,3,4,5-tetrahydropyridine-2,6-dicarboxylate:NAD(P)+ oxidoreductase (EC 1.3.1.26), encoded by efa:EF1557.